Fatty Acid Metabolism in an organism or community that the file does not name
Subsystem of GintestinalisAssemblageEP15 (maureencarey/paradigm), a genome-scale metabolic model of an organism or community that the file does not name. It holds 14 reactions and 3 genes.
The model file names no subsystems; reactions are grouped by the subsystem or pathway that their identifiers have in BiGG, VMH, KEGG or MetaCyc, so a group may be only a fragment of its pathway.

1. Coniferonic acid:CoA ligase (AMP-forming)
   ATP + Coniferonic acid (18:4(5Z,9Z,12Z,15Z)) + CoA -> AMP + Coniferonyl-coa + H+ + Diphosphate  (cytoplasm)
   Genes: GLP15_2964-t26_1-p1
   MetaNetX MNXR96442

2. Fatty acid  CoA ligase  tetradecenoate, EC 6.2.1.3
   ATP + CoA + Tetradecenoate (n-C14:1) -> AMP + Diphosphate + Tetradecenoyl-CoA (n-C14:1CoA)  (cytoplasm)
   Genes: GLP15_2964-t26_1-p1
   MetaNetX MNXR99148

3. Pinolenic acid:CoA ligase (AMP-forming)
   ATP + CoA + Pinolenic acid (18:3(5Z,9Z,12Z)) -> AMP + Pinolenyl-coa + Diphosphate  (cytoplasm)
   Genes: GLP15_2964-t26_1-p1
   MetaNetX MNXR102318

4. Long-Chain-Fatty-Acid Coenzyme A Ligase
   ATP + CoA + Dodecanoate (n-C12:0) -> AMP + Dodecanoyl-CoA (n-C12:0CoA) + Diphosphate  (cytoplasm)

5. Butanoyl-CoA:acetyl-CoA C-butanoyltransferase, EC 2.3.1.9, 2.3.1.16
   3-Oxohexanoyl-CoA + CoA -> Acetyl-CoA + Butanoyl-CoA  (cytoplasm)
   Genes: GLP15_1917-t26_1-p1
   Rhea 31112, 31114; KEGG R01177; MetaNetX MNXR95196

6. Fatty acid synthase  n C240   lumped reaction
   9 H+ + 3 Malonyl CoA C24H33N7O19P3S + 6 NADPH + Octadecanoate (n-C18:0) -> 3 CO2 + 3 CoA + 3 H2O + 6 NADP+ + Tetracosanoate n C240  (cytoplasm)
   Genes: GLP15_31-t26_1-p1
   MetaNetX MNXR99410

7. Fatty acid synthase  n C260
   3 H+ + Malonyl CoA C24H33N7O19P3S + 2 NADPH + Tetracosanoate n C240 -> CO2 + CoA + H2O + Hexacosanoate n C260 + 2 NADP+  (cytoplasm)
   Genes: GLP15_31-t26_1-p1
   MetaNetX MNXR99411

8. Fatty acyl ACP hydrolase, EC 3.1.2.14
   H2O + Octadecanoyl-ACP (n-C18:0ACP) -> Acyl carrier protein + H+ + Octadecanoate (n-C18:0)  (cytoplasm)
   MetaNetX MNXR99106

9. Long-chain-fatty-acid-[acyl-carrier-protein] ligase (18:1(9Z))
   Acyl carrier protein + ATP + Octadecenoate (18:1(9Z)) -> AMP + H+ + Cis-octadec-9-enoyl-[acyl-carrier protein] ((9Z)-n-C18:1) + Diphosphate  (cytoplasm)
   Genes: GLP15_2964-t26_1-p1
   MetaNetX MNXR95137

10. Long-chain-fatty-acid-[acyl-carrier-protein] ligase (14:0), EC 6.2.1.20
   Acyl carrier protein + ATP + Tetradecanoate (n-C14:0) -> AMP + H+ + Myristoyl-ACP (n-C14:0ACP) + Diphosphate  (cytoplasm)
   Genes: GLP15_2964-t26_1-p1
   MetaNetX MNXR95138

11. Long-chain-fatty-acid-[acyl-carrier-protein] ligase (16:0), EC 6.2.1.20
   Acyl carrier protein + ATP + Hexadecanoate (n-C16:0) -> AMP + H+ + Palmitoyl-ACP (n-C16:0ACP) + Diphosphate  (cytoplasm)
   Genes: GLP15_2964-t26_1-p1
   MetaNetX MNXR95142

12. Long-chain-fatty-acid-[acyl-carrier-protein] ligase (16:1(9Z))
   Acyl carrier protein + ATP + Hexadecenoate (n-C16:1) -> AMP + H+ + Cis-hexadec-9-enoyl-[acyl-carrier protein] (n-C16:1) + Diphosphate  (cytoplasm)
   Genes: GLP15_2964-t26_1-p1
   MetaNetX MNXR95143

13. Long-chain-fatty-acid-[acyl-carrier-protein] ligase (18:1(11Z))
   Acyl carrier protein + ATP + Octadecenoate (n-C18:1) -> AMP + H+ + Cis-octadec-11-enoyl-[acyl-carrier protein] (n-C18:1) + Diphosphate  (cytoplasm)
   Genes: GLP15_2964-t26_1-p1
   MetaNetX MNXR95144

14. Long-chain-fatty-acid-[acyl-carrier-protein] ligase (18:0), EC 6.2.1.20
   Acyl carrier protein + ATP + Octadecanoate (n-C18:0) -> AMP + H+ + Octadecanoyl-ACP (n-C18:0ACP) + Diphosphate  (cytoplasm)
   Genes: GLP15_2964-t26_1-p1
   MetaNetX MNXR95145